ModelinRefCondition_acald (SystemsBioinformatics/cbmpy): Transport, Outer Membrane Porin
Organism: an organism or community that the file does not name
44 reactions.
The model file names no subsystems; reactions are grouped by the subsystem or pathway that their identifiers have in BiGG, VMH, KEGG or MetaCyc, so a group may be only a fragment of its pathway.

1. calcium (Ca+2) transport via diffusion (extracellular to periplasm) (CA2tex), EC 3.6.3.8
   Calcium [extracellular space] <-> Calcium [periplasm]

2. L-glutamate transport via diffusion (extracellular to periplasm) (GLUtex)
   L-Glutamate [extracellular space] <-> L-Glutamate [periplasm]

3. Glycine transport via diffusion (extracellular to periplasm) (GLYtex)
   Glycine [extracellular space] <-> Glycine [periplasm]

4. L-glutamine transport via diffusion (extracellular to periplasm) (GLNtex)
   L-Glutamine [extracellular space] <-> L-Glutamine [periplasm]

5. iron (II) transport via diffusion (extracellular to periplasm) (FE2tex)
   Fe2+ [extracellular space] <-> Fe2+ [periplasm]

6. molybdate transport via diffusion (extracellular to periplasm) (MOBDtex)
   Molybdate [extracellular space] <-> Molybdate [periplasm]

7. H2O transport via diffusion (extracellular to periplasm) (H2Otex)
   H2O [extracellular space] <-> H2O [periplasm]

8. proton transport via diffusion (extracellular to periplasm) (Htex)
   H+ [extracellular space] <-> H+ [periplasm]

9. Malate transport via diffusion (extracellular to periplasm) (MALtex)
   L-Malate [extracellular space] <-> L-Malate [periplasm]

10. pyruvate transport via diffusion (extracellular to periplasm) (PYRtex)
   Pyruvate [extracellular space] <-> Pyruvate [periplasm]

11. alpha-ketoglutarate transport via diffusion (extracellular to periplasm) (AKGtex)
   2-Oxoglutarate [extracellular space] <-> 2-Oxoglutarate [periplasm]

12. hydrogen transport (H2tex)
   H2 [extracellular space] <-> H2 [periplasm]

13. sucrose transport transport via diffusion (extracellular to periplasm) (SUCRtex)
   Sucrose [extracellular space] <-> Sucrose [periplasm]

14. glucose transport via diffusion (extracellular to periplasm) (GLCtex)
   D-Glucose [extracellular space] <-> D-Glucose [periplasm]

15. L-leucine transport via diffusion (extracellular to periplasm) (LEUtex)
   L-Leucine [extracellular space] <-> L-Leucine [periplasm]

16. copper (Cu+2) transport via diffusion (extracellular to periplasm) (CU2tex)
   Cu2+ [extracellular space] <-> Cu2+ [periplasm]

17. L-alanine transport via diffusion (extracellular to periplasm) (ALAtex)
   L-Alanine [extracellular space] <-> L-Alanine [periplasm]

18. ammonia transport via diffusion (extracellular to periplasm) (NH4tex)
   Ammonium [extracellular space] <-> Ammonium [periplasm]

19. L-arginine transport via diffusion (extracellular to periplasm) (ARGtex)
   L-Arginine [extracellular space] <-> L-Arginine [periplasm]

20. sulfate transport via diffusion (extracellular to periplasm) (SO4tex)
   Sulfate [extracellular space] <-> Sulfate [periplasm]

21. spermidine transport via diffusion (extracellular to periplasm) (SPMDtex)
   Spermidine [extracellular space] <-> Spermidine [periplasm]

22. L-proline transport via diffusion (extracellular to periplasm) (PROtex)
   L-Proline [extracellular space] <-> L-Proline [periplasm]

23. putrescine transport via diffusion (extracellular to periplasm) (PTRCtex)
   Putrescine [extracellular space] <-> Putrescine [periplasm]

24. Ethanol transport via diffusion (extracellular to periplasm) (ETOHtex)
   Ethanol [extracellular space] <-> Ethanol [periplasm]

25. L-histidine transport via diffusion (extracellular to periplasm) (HIStex)
   L-Histidine [extracellular space] <-> L-Histidine [periplasm]

26. oxygen transport via diffusion (extracellular to periplasm) (O2tex)
   O2 [extracellular space] <-> O2 [periplasm]

27. iron (III) transport via diffusion (extracellular to periplasm) (FE3tex)
   Fe3+ [extracellular space] <-> Fe3+ [periplasm]

28. acetate transport via diffusion (extracellular to periplasm) (ACtex)
   Acetate [extracellular space] <-> Acetate [periplasm]

29. Manganese (Mn+2) transport via diffusion (extracellular to periplasm) (MNtex)
   Mn2+ [extracellular space] <-> Mn2+ [periplasm]

30. sodium transport via diffusion (extracellular to periplasm) (NAtex)
   Sodium [extracellular space] <-> Sodium [periplasm]

31. L-lysine transport via diffusion (extracellular to periplasm) (LYStex)
   L-Lysine [extracellular space] <-> L-Lysine [periplasm]

32. Urea transport via diffusion (extracellular to periplasm) (UREAtex)
   Urea [extracellular space] <-> Urea [periplasm]

33. nitrate transport via diffusion (extracellular to periplasm) (NO3tex)
   Nitrate [extracellular space] <-> Nitrate [periplasm]

34. fumarate transport via diffusion (extracellular to periplasm) (FUMtex)
   Fumarate [extracellular space] <-> Fumarate [periplasm]

35. D-fructose transport via diffusion (extracellular to periplasm) (FRUtex)
   D-Fructose [extracellular space] <-> D-Fructose [periplasm]

36. cobalt (Co+2) transport via diffusion (extracellular to periplasm) (COBALT2tex)
   Co2+ [extracellular space] <-> Co2+ [periplasm]

37. succinate transport via diffusion (extracellular to periplasm) (SUCCtex)
   Succinate [extracellular space] <-> Succinate [periplasm]

38. Cyanate transport via diffusion (extracellular to periplasm) (CYNTtex)
   Cyanate [extracellular space] <-> Cyanate [periplasm]

39. phosphate transport via diffusion (extracellular to periplasm) (PItex)
   Phosphate [extracellular space] <-> Phosphate [periplasm]

40. citrate transport via diffusion (extracellular to periplasm) (CITtex)
   Citrate [extracellular space] <-> Citrate [periplasm]

41. L-serine transport via diffusion (extracellular to periplasm) (SERtex)
   L-Serine [extracellular space] <-> L-Serine [periplasm]

42. CO2 transport via diffusion (extracellular to periplasm) (CO2tex)
   CO2 [extracellular space] <-> CO2 [periplasm]

43. zinc (Zn+2) transport via diffusion (extracellular to periplasm) (Zn2tex)
   Zinc [extracellular space] <-> Zinc [periplasm]

44. magnesium (Mg+2) transport via diffusion (extracellular to periplasm) (MG2tex)
   magnesium [extracellular space] <-> magnesium [periplasm]